Cell wall biosynthesis in Staphylococcus epidermidis ERR2221338
Subsystem of AGORA2 Staphylococcus epidermidis ERR2221338, a genome-scale metabolic model of Staphylococcus epidermidis ERR2221338, version 2.01. It holds 78 reactions and 31 genes.

1. CDP-glycerol polyglycerophosphate glycerophosphotransferase (CDPGLYCGPT)
   N-Acetyl-beta-D-mannosaminyl-1,4-N-acetyl-D- glucosaminyldiphosphoundecaprenol + 45 CDPglycerol <-> 45 CMP + 45 H+ + Prenol-45n teichoic acid  (cytosol)
   Genes: ERR2221338.contigs.RAST.CDS.1921 and ERR2221338.contigs.RAST.CDS.685

2. D-alanine-polyphosphoribitol ligase (ALAPGPL)
   45 D-alanine + 45 ATP + Prenol-45n teichoic acid -> 45 AMP + 45 H2O + 45 Diphosphate + Prenol-45n teichoic acid-alanine substituted  (cytosol)
   Genes: ERR2221338.contigs.RAST.CDS.499 and ERR2221338.contigs.RAST.CDS.498 and ERR2221338.contigs.RAST.CDS.500 and ERR2221338.contigs.RAST.CDS.497

3. Teichoic acid D-alanine substituted export (TECAAE)
   Peptidoglycan polymer (n-1 subunits) + Prenol-45n teichoic acid-alanine substituted <-> glycerol teichoic acid (n=45), linked, D-ala substituted + Undecaprenyl phosphate  (cytosol)
   Genes: (ERR2221338.contigs.RAST.CDS.547 or ERR2221338.contigs.RAST.CDS.1923) and (ERR2221338.contigs.RAST.CDS.546 or ERR2221338.contigs.RAST.CDS.1922)

4. UDP-N-acetylglucosamine:undecaprenylphosphate N-acetylglucosamine -1-phosphate transferase (ACGAMT), EC 2.7.8.33
   UDP-N-acetyl-alpha-D-glucosamine(2-) + Undecaprenyl phosphate -> UMP + Undecaprenyl diphospho N-acetyl-glucosamine  (cytosol)
   Genes: ERR2221338.contigs.RAST.CDS.2132

5. Minor teichoic acid synthesis (n=30) (TECA4S)
   H2O + 30 UDP-N-acetyl-D-galactosamine(2-) + 30 UDPglucose <-> minor teichoic acid (acetylgalactosamine glucose phosphate, n=30) + 30 UDP + 30 UMP  (cytosol)
   Genes: ERR2221338.contigs.RAST.CDS.1284

6. phospho-N-acetylmuramoyl-pentapeptide-transferase (gamma-glutamate) (PAPPT2), EC 2.7.8.13
   UDP-N-acetylmuramoyl-L-alanyl-gamma-D-glutamyl-L-lysyl-D-alanyl-D-alanine + Undecaprenyl phosphate -> Undecaprenyl-diphospho-N-acetylmuramoyl-L-alanyl-gamma-D-glutamyl-L-lysyl-D-alanyl-D-alanine + UMP  (cytosol)
   Genes: ERR2221338.contigs.RAST.CDS.1119

7. UDP-N-acetylglucosamine-N-acetylmuramyl-(pentapeptide)pyrophosphoryl-undecaprenol N-acetylglucosamine transferase (UAGPT2), EC 2.4.1.227
   Undecaprenyl-diphospho-N-acetylmuramoyl-L-alanyl-gamma-D-glutamyl-L-lysyl-D-alanyl-D-alanine + UDP-N-acetyl-alpha-D-glucosamine(2-) -> H+ + Undecaprenyl-diphospho-N-acetylmuramoyl-(N-acetylglucosamine)-L-alanyl-gamma-D-glutamyl-L-lysyl-D-alanyl-D-alanine + UDP  (cytosol)
   Genes: ERR2221338.contigs.RAST.CDS.2211

8. glutamine synthetase (uaaGgla) (GLNSP2), EC 6.3.1.2
   ATP + Ammonium + Undecaprenyl-diphospho-N-acetylmuramoyl-(N-acetylglucosamine)-L-alanyl-gamma-D-glutamyl-L-lysyl-D-alanyl-D-alanine -> ADP + H+ + phosphate + Undecaprenyl-diphospho-N-acetylmuramoyl-(N-acetylglucosamine)-L-alanyl-D-isoglutaminyl-L-lysyl-D-alanyl-D-alanine  (cytosol)
   Genes: ERR2221338.contigs.RAST.CDS.992

9. phospho-N-acetylmuramoyl-pentapeptide-transferase (meso-2,6-diaminopimelate) (PAPPT3), EC 2.7.8.13
   Undecaprenyl phosphate + UDP-N-acetylmuramoyl-L-alanyl-D-glutamyl-meso-2,6-diaminopimeloyl-D-alanyl-D-alanine -> Undecaprenyl-diphospho-N-acetylmuramoyl-L-alanyl-D-glutamyl-meso-2,6-diaminopimeloyl-D-alanyl-D-alanine + UMP  (cytosol)
   Genes: ERR2221338.contigs.RAST.CDS.1119

10. UDP-N-acetylglucosamine-N-acetylmuramyl-(pentapeptide)pyrophosphoryl-undecaprenol N-acetylglucosamine transferase (UAGPT3), EC 2.4.1.227
   UDP-N-acetyl-alpha-D-glucosamine(2-) + Undecaprenyl-diphospho-N-acetylmuramoyl-L-alanyl-D-glutamyl-meso-2,6-diaminopimeloyl-D-alanyl-D-alanine -> H+ + Undecaprenyl-diphospho-N-acetylmuramoyl-(N-acetylglucosamine)-L-ala-D-glu-meso-2,6-diaminopimeloyl-D-ala-D-ala + UDP  (cytosol)
   Genes: ERR2221338.contigs.RAST.CDS.2211

11. glutamine synthetase (uaagmda) (GLNSP3), EC 6.3.1.2
   ATP + Ammonium + Undecaprenyl-diphospho-N-acetylmuramoyl-(N-acetylglucosamine)-L-ala-D-glu-meso-2,6-diaminopimeloyl-D-ala-D-ala -> ADP + H+ + phosphate + Undecaprenyl-diphospho-N-acetylmuramoyl-(N-acetylglucosamine)-L-alanyl-D-glutaminyl-meso-2,6-diaminopimeloyl-D-alanyl-D-alanine  (cytosol)
   Genes: ERR2221338.contigs.RAST.CDS.992

12. Peptidoglycan subunit synthesis (PEPGLY)
   Peptidoglycan polymer (n-1 subunits) + H+ + Undecaprenyl-diphospho-N-acetylmuramoyl-(N-acetylglucosamine)-L-ala-D-glu-meso-2,6-diaminopimeloyl-D-ala-D-ala -> Peptidoglycan polymer (n subunits) + CO2 + Undecaprenyl diphosphate  (cytosol)
   Genes: ERR2221338.contigs.RAST.CDS.1498 or ERR2221338.contigs.RAST.CDS.2240

13. undecaprenyl-diphosphatase (UDCPDP), EC 3.6.1.27
   H2O + Undecaprenyl diphosphate -> H+ + phosphate + Undecaprenyl phosphate  (cytosol)
   Genes: ERR2221338.contigs.RAST.CDS.1882

14. Teichoic acid glucose substituted export (TECAGE)
   Peptidoglycan polymer (n-1 subunits) + Prenol-45n teichoic acid-glucose substituted <-> glycerol teichoic acid (n=45), linked, glucose substituted + Undecaprenyl phosphate  (cytosol)
   Genes: (ERR2221338.contigs.RAST.CDS.547 or ERR2221338.contigs.RAST.CDS.1923) and (ERR2221338.contigs.RAST.CDS.1922 or ERR2221338.contigs.RAST.CDS.546)

15. Teichoic acid unsubstituted export (TECAUE)
   Peptidoglycan polymer (n-1 subunits) + Prenol-45n teichoic acid <-> glycerol teichoic acid (n=45), linked, unsubstituted + Undecaprenyl phosphate  (cytosol)
   Genes: (ERR2221338.contigs.RAST.CDS.547 or ERR2221338.contigs.RAST.CDS.1923) and (ERR2221338.contigs.RAST.CDS.1922 or ERR2221338.contigs.RAST.CDS.546)

16. Polyglycerol-phosphate alpha-glucosyltransferase (PGPGT)
   Prenol-45n teichoic acid + 45 UDPglucose <-> 45 H+ + Prenol-45n teichoic acid-glucose substituted + 45 UDP  (cytosol)
   Genes: ERR2221338.contigs.RAST.CDS.2000 or ERR2221338.contigs.RAST.CDS.1556 or ERR2221338.contigs.RAST.CDS.1722

17. glucosamine-1-phosphate N-acetyltransferase (G1PACT), EC 2.3.1.157
   Acetyl-CoA + D-Glucosamine 1-phosphate -> N-Acetyl-D-glucosamine 1-phosphate + CoA + H+  (cytosol)
   Genes: ERR2221338.contigs.RAST.CDS.298 and ERR2221338.contigs.RAST.CDS.298

18. glutamine synthetase (uaaAgld) (GLNSP1), EC 6.3.1.2
   ATP + Ammonium + Undecaprenyl-diphospho-N-acetylmuramoyl-(N-acetylglucosamine)-L-alanyl-D-glutamyl-L-lysyl-D-alanyl-D-alanine -> ADP + H+ + phosphate + Undecaprenyl-diphospho-N-acetylmuramoyl-(N-acetylglucosamine)-L-alanyl-D-glutaminyl-L-lysyl-D-alanyl-D-alanine  (cytosol)
   Genes: ERR2221338.contigs.RAST.CDS.992

19. Hexadecanoyl(palmitoyl)-glycerol-3-phosphate O-acyltransferase (HDG3PACT)
   Glycerol 3-phosphate + fa6coa,Iso-C16:0 CoA Isohexadecanoyl-CoA <-> 1-hexadecanoyl-sn-glycerol 3-phosphate + CoA  (cytosol)
   Genes: ERR2221338.contigs.RAST.CDS.1072 and ERR2221338.contigs.RAST.CDS.1373

20. isoheptadecanoyl-UDP-glucosyltransferase (monoglucosyl) (IHDUDPMG)
   1,2-Diisoheptadecanoyl-sn-glycerol + UDPglucose <-> H+ + Monoglucosyl-1,2 diisoheptadecanoylglycerol + UDP  (cytosol)
   Genes: ERR2221338.contigs.RAST.CDS.960

21. isoheptadecanoyl-UDP-glucosyltransferase (diglucosyl) (IHDUDPG)
   Monoglucosyl-1,2 diisoheptadecanoylglycerol + UDPglucose <-> Diglucosyl-1,2 diisoheptadecanoylglycerol + H+ + UDP  (cytosol)
   Genes: ERR2221338.contigs.RAST.CDS.960

22. isoheptadecanoyl-lipoteichoic acid synthesis (n=24), linked, unsubstituted (TECA1SI17), EC 2.7.8.12
   24 CDPglycerol + Diglucosyl-1,2 diisoheptadecanoylglycerol <-> 24 CMP + 24 H+ + Isoheptadecanoyllipoteichoic acid (n=24), linked, unsubstituted  (cytosol)
   Genes: ERR2221338.contigs.RAST.CDS.685

23. Isoheptadecanoyl-lipoteichoic acid synthesis n=24 linked glucose substituted (TECA2SI17)
   Isoheptadecanoyllipoteichoic acid (n=24), linked, unsubstituted + 24 UDPglucose <-> 24 H+ + Isoheptadecanoyllipoteichoic acid (n=24), linked, glucose substituted + 24 UDP  (cytosol)
   Genes: ERR2221338.contigs.RAST.CDS.1722 or ERR2221338.contigs.RAST.CDS.1556 or ERR2221338.contigs.RAST.CDS.2000

24. Isoheptadecanoyl-lipoteichoic acid synthesis n=24 unlinked D-alanine substituted (TECA3SI17)
   24 D-alanine + 24 ATP + Isoheptadecanoyllipoteichoic acid (n=24), linked, unsubstituted -> 24 AMP + 24 H2O + Isoheptadecanoyllipoteichoic acid (n=24), linked, D-alanine substituted + 24 Diphosphate  (cytosol)
   Genes: ERR2221338.contigs.RAST.CDS.500

25. isoheptadecanoyl-lipoteichoic acid synthesis (n=24), linked, N-acetylglucosamine substituted (TECA5SI17), EC 2.7.8.-
   Isoheptadecanoyllipoteichoic acid (n=24), linked, unsubstituted + 24 UDP-N-acetyl-alpha-D-glucosamine(2-) <-> 24 H+ + Isoheptadecanoyllipoteichoic acid (n=24), linked, N-acetyl-D-glucosamine + 24 UDP  (cytosol)
   Genes: ERR2221338.contigs.RAST.CDS.2132

26. isopentadecanoyl-UDP-glucosyltransferase (monoglucosyl) (IPDUDPMG)
   1,2-Diisopentadecanoyl-sn-glycerol + UDPglucose <-> H+ + Monoglucosyl-1,2 diisopentadecanoylglycerol + UDP  (cytosol)
   Genes: ERR2221338.contigs.RAST.CDS.960

27. isopentadecanoyl-UDP-glucosyltransferase (diglucosyl) (IPDUDPG)
   Monoglucosyl-1,2 diisopentadecanoylglycerol + UDPglucose <-> Diglucosyl-1,2 diisopentadecanoylglycerol + H+ + UDP  (cytosol)
   Genes: ERR2221338.contigs.RAST.CDS.960

28. isopentadecanoyl-lipoteichoic acid synthesis (n=24), linked, unsubstituted (TECA1SI15), EC 2.7.8.12
   24 CDPglycerol + Diglucosyl-1,2 diisopentadecanoylglycerol <-> 24 CMP + 24 H+ + Isopentadecanoyllipoteichoic acid (n=24), linked, unsubstituted  (cytosol)
   Genes: ERR2221338.contigs.RAST.CDS.685

29. Isopentadecanoyl-lipoteichoic acid synthesis n=24 linked glucose substituted (TECA2SI15)
   Isopentadecanoyllipoteichoic acid (n=24), linked, unsubstituted + 24 UDPglucose <-> 24 H+ + Isopentadecanoyllipoteichoic acid (n=24), linked, glucose substituted + 24 UDP  (cytosol)
   Genes: ERR2221338.contigs.RAST.CDS.1722 or ERR2221338.contigs.RAST.CDS.1556 or ERR2221338.contigs.RAST.CDS.2000

30. Isopentadecanoyl-lipoteichoic acid synthesis n=24 unlinked D-alanine substituted (TECA3SI15)
   24 D-alanine + 24 ATP + Isopentadecanoyllipoteichoic acid (n=24), linked, unsubstituted -> 24 AMP + 24 H2O + Isopentadecanoyllipoteichoic acid (n=24), linked, D-alanine substituted + 24 Diphosphate  (cytosol)
   Genes: ERR2221338.contigs.RAST.CDS.500

31. isopentadecanoyl-lipoteichoic acid synthesis (n=24), linked, N-acetylglucosamine substituted (TECA5SI15), EC 2.7.8.-
   Isopentadecanoyllipoteichoic acid (n=24), linked, unsubstituted + 24 UDP-N-acetyl-alpha-D-glucosamine(2-) <-> 24 H+ + Isopentadecanoyllipoteichoic acid (n=24), linked, N-acetyl-D-glucosamine + 24 UDP  (cytosol)
   Genes: ERR2221338.contigs.RAST.CDS.2132

32. isotetradecanoyl-UDP-glucosyltransferase (monoglucosyl) (ITDUDPMG)
   1,2-Diisotetradecanoyl-sn-glycerol + UDPglucose <-> H+ + Monoglucosyl-1,2 diisotetradecanoylglycerol + UDP  (cytosol)
   Genes: ERR2221338.contigs.RAST.CDS.960

33. isotetradecanoyl-UDP-glucosyltransferase (diglucosyl) (ITDUDPG)
   Monoglucosyl-1,2 diisotetradecanoylglycerol + UDPglucose <-> Diglucosyl-1,2 diisotetradecanoylglycerol + H+ + UDP  (cytosol)
   Genes: ERR2221338.contigs.RAST.CDS.960

34. isotetradecanoyl-lipoteichoic acid synthesis (n=24), linked, unsubstituted (TECA1SI14), EC 2.7.8.12
   24 CDPglycerol + Diglucosyl-1,2 diisotetradecanoylglycerol <-> 24 CMP + 24 H+ + Isotetradecanoyllipoteichoic acid (n=24), linked, unsubstituted  (cytosol)
   Genes: ERR2221338.contigs.RAST.CDS.685

35. Isotetradecanoyl-lipoteichoic acid synthesis n=24 linked glucose substituted (TECA2SI14)
   Isotetradecanoyllipoteichoic acid (n=24), linked, unsubstituted + 24 UDPglucose <-> 24 H+ + Isotetradecanoyllipoteichoic acid (n=24), linked, glucose substituted + 24 UDP  (cytosol)
   Genes: ERR2221338.contigs.RAST.CDS.2000 or ERR2221338.contigs.RAST.CDS.1556 or ERR2221338.contigs.RAST.CDS.1722

36. Isotetradecanoyl-lipoteichoic acid synthesis n=24 unlinked D-alanine substituted (TECA3SI14)
   24 D-alanine + 24 ATP + Isotetradecanoyllipoteichoic acid (n=24), linked, unsubstituted -> 24 AMP + 24 H2O + Isotetradecanoyllipoteichoic acid (n=24), linked, D-alanine substituted + 24 Diphosphate  (cytosol)
   Genes: ERR2221338.contigs.RAST.CDS.500

37. isotetradecanoyl-lipoteichoic acid synthesis (n=24), linked, N-acetylglucosamine substituted (TECA5SI14), EC 2.7.8.-
   Isotetradecanoyllipoteichoic acid (n=24), linked, unsubstituted + 24 UDP-N-acetyl-alpha-D-glucosamine(2-) <-> 24 H+ + Isotetradecanoyllipoteichoic acid (n=24), linked, N-acetyl-D-glucosamine + 24 UDP  (cytosol)
   Genes: ERR2221338.contigs.RAST.CDS.2132

38. isohexadecanoyl-UDP-glucosyltransferase (monoglucosyl) (IXDUDPMG)
   1,2-Diisohexadecanoyl-sn-glycerol + UDPglucose <-> H+ + Monoglucosyl-1,2 diisohexadecanoylglycerol + UDP  (cytosol)
   Genes: ERR2221338.contigs.RAST.CDS.960

39. isohexadecanoyl-UDP-glucosyltransferase (diglucosyl) (IXDUDPG)
   Monoglucosyl-1,2 diisohexadecanoylglycerol + UDPglucose <-> Diglucosyl-1,2 diisohexadecanoylglycerol + H+ + UDP  (cytosol)
   Genes: ERR2221338.contigs.RAST.CDS.960

40. isohexadecanoyl-lipoteichoic acid synthesis (n=24), linked, unsubstituted (TECA1SI16), EC 2.7.8.12
   24 CDPglycerol + Diglucosyl-1,2 diisohexadecanoylglycerol <-> 24 CMP + 24 H+ + Isohexadecanoyllipoteichoic acid (n=24), linked, unsubstituted  (cytosol)
   Genes: ERR2221338.contigs.RAST.CDS.685

41. Isohexadecanoyl-lipoteichoic acid synthesis n=24 linked glucose substituted (TECA2SI16)
   Isohexadecanoyllipoteichoic acid (n=24), linked, unsubstituted + 24 UDPglucose <-> 24 H+ + Isohexadecanoyllipoteichoic acid (n=24), linked, glucose substituted + 24 UDP  (cytosol)
   Genes: ERR2221338.contigs.RAST.CDS.2000 or ERR2221338.contigs.RAST.CDS.1556 or ERR2221338.contigs.RAST.CDS.1722

42. Isohexadecanoyl-lipoteichoic acid synthesis n=24 unlinked D-alanine substituted (TECA3SI16)
   24 D-alanine + 24 ATP + Isohexadecanoyllipoteichoic acid (n=24), linked, unsubstituted -> 24 AMP + 24 H2O + Isohexadecanoyllipoteichoic acid (n=24), linked, D-alanine substituted + 24 Diphosphate  (cytosol)
   Genes: ERR2221338.contigs.RAST.CDS.500

43. isohexadecanoyl-lipoteichoic acid synthesis (n=24), linked, N-acetylglucosamine substituted (TECA5SI16), EC 2.7.8.-
   Isohexadecanoyllipoteichoic acid (n=24), linked, unsubstituted + 24 UDP-N-acetyl-alpha-D-glucosamine(2-) <-> 24 H+ + Isohexadecanoyllipoteichoic acid (n=24), linked, N-acetyl-D-glucosamine + 24 UDP  (cytosol)
   Genes: ERR2221338.contigs.RAST.CDS.2132

44. Myristoyl-UDP-glucosyltransferase monoglucosyl (MUDPMGT)
   1,2-Diacyl-sn-glycerol (ditetradecanoyl, n-C14:0) + UDPglucose <-> H+ + Monoglucosyl-1,2 dimyristoylglycerol + UDP  (cytosol)
   Genes: ERR2221338.contigs.RAST.CDS.960

45. Myristoyl-UDP-glucosyltransferase diglucosyl (MUDPDGT)
   Monoglucosyl-1,2 dimyristoylglycerol + UDPglucose <-> Diglucosyl-1,2 dimyristoylglycerol + H+ + UDP  (cytosol)
   Genes: ERR2221338.contigs.RAST.CDS.960

46. myristoyl-lipoteichoic acid synthesis (n=24), linked, unsubstituted (TECA1S140), EC 2.7.8.12
   24 CDPglycerol + Diglucosyl-1,2 dimyristoylglycerol <-> 24 CMP + 24 H+ + Myristoyllipoteichoic acid (n=24), linked, unsubstituted  (cytosol)
   Genes: ERR2221338.contigs.RAST.CDS.685

47. Myristoyl-lipoteichoic acid synthesis n=24 linked glucose substituted (TECA2S140)
   Myristoyllipoteichoic acid (n=24), linked, unsubstituted + 24 UDPglucose <-> 24 H+ + Myristoyllipoteichoic acid (n=24), linked, glucose substituted + 24 UDP  (cytosol)
   Genes: ERR2221338.contigs.RAST.CDS.1722 or ERR2221338.contigs.RAST.CDS.1556 or ERR2221338.contigs.RAST.CDS.2000

48. Myristoyl-lipoteichoic acid synthesis n=24 unlinked D-alanine substituted (TECA3S140)
   24 D-alanine + 24 ATP + Myristoyllipoteichoic acid (n=24), linked, unsubstituted -> 24 AMP + 24 H2O + Myristoyllipoteichoic acid (n=24), linked, D-alanine substituted + 24 Diphosphate  (cytosol)
   Genes: ERR2221338.contigs.RAST.CDS.500

49. myristoyl-lipoteichoic acid synthesis (n=24), linked, N-acetylglucosamine substituted (TECA5S140), EC 2.7.8.-
   Myristoyllipoteichoic acid (n=24), linked, unsubstituted + 24 UDP-N-acetyl-alpha-D-glucosamine(2-) <-> 24 H+ + Myristoyllipoteichoic acid (n=24), linked, N-acetyl-D-glucosamine + 24 UDP  (cytosol)
   Genes: ERR2221338.contigs.RAST.CDS.2132

50. phosphoglucosamine mutase (PGAMT), EC 5.4.2.10
   D-Glucosamine 1-phosphate <-> D-Glucosamine 6-phosphate  (cytosol)
   Genes: ERR2221338.contigs.RAST.CDS.320 or ERR2221338.contigs.RAST.CDS.1721

51. Palmitoyl-UDP-glucosyltransferase monoglucosyl (PUDPMGT)
   1,2-Diacyl-sn-glycerol (dihexadecanoyl, n-C16:0) + UDPglucose <-> H+ + Monoglucosyl-1,2 dipalmitoylglycerol + UDP  (cytosol)
   Genes: ERR2221338.contigs.RAST.CDS.960

52. Palmitoyl-UDP-glucosyltransferase diglucosyl (PUDPDGT)
   Monoglucosyl-1,2 dipalmitoylglycerol + UDPglucose <-> Diglucosyl-1,2 dipalmitoylglycerol + H+ + UDP  (cytosol)
   Genes: ERR2221338.contigs.RAST.CDS.960

53. palmitoyl-lipoteichoic acid synthesis (n=24), linked, unsubstituted (TECA1S160), EC 2.7.8.12
   24 CDPglycerol + Diglucosyl-1,2 dipalmitoylglycerol <-> 24 CMP + 24 H+ + Palmitoyllipoteichoic acid (n=24), linked, unsubstituted  (cytosol)
   Genes: ERR2221338.contigs.RAST.CDS.685

54. Palmitoyl-lipoteichoic acid synthesis n=24 linked glucose substituted (TECA2S160)
   Palmitoyllipoteichoic acid (n=24), linked, unsubstituted + 24 UDPglucose <-> 24 H+ + Palmitoyllipoteichoic acid (n=24), linked, glucose substituted + 24 UDP  (cytosol)
   Genes: ERR2221338.contigs.RAST.CDS.2000 or ERR2221338.contigs.RAST.CDS.1556 or ERR2221338.contigs.RAST.CDS.1722

55. Palmitoyl-lipoteichoic acid synthesis n=24 unlinked D-alanine substituted (TECA3S160)
   24 D-alanine + 24 ATP + Palmitoyllipoteichoic acid (n=24), linked, unsubstituted -> 24 AMP + 24 H2O + Palmitoyllipoteichoic acid (n=24), linked, D-alanine substituted + 24 Diphosphate  (cytosol)
   Genes: ERR2221338.contigs.RAST.CDS.500

56. palmitoyl-lipoteichoic acid synthesis (n=24), linked, N-acetylglucosamine substituted (TECA5S160), EC 2.7.8.-
   Palmitoyllipoteichoic acid (n=24), linked, unsubstituted + 24 UDP-N-acetyl-alpha-D-glucosamine(2-) <-> 24 H+ + Palmitoyllipoteichoic acid (n=24), linked, N-acetyl-D-glucosamine + 24 UDP  (cytosol)
   Genes: ERR2221338.contigs.RAST.CDS.2132

57. Stearoyl-glycerol-3-phosphate O-acyltransferase (SGAT)
   Glycerol 3-phosphate + Stearoyl-CoA (n-C18:0CoA) -> 1-octadecanoyl-sn-glycerol 3-phosphate + CoA  (cytosol)
   Genes: ERR2221338.contigs.RAST.CDS.1373 and ERR2221338.contigs.RAST.CDS.1072

58. Stearoyl-UDP-glucosyltransferase monoglucosyl (SUDPMGT)
   1,2-Diacyl-sn-glycerol (dioctadecanoyl, n-C18:0) + UDPglucose -> H+ + Monoglucosyl-1,2 distearoylglycerol + UDP  (cytosol)
   Genes: ERR2221338.contigs.RAST.CDS.960

59. Stearoyl-UDP-glucosyltransferase diglucosyl (SUDPDGT)
   Monoglucosyl-1,2 distearoylglycerol + UDPglucose -> Diglucosyl-1,2 distearoylglycerol + H+ + UDP  (cytosol)
   Genes: ERR2221338.contigs.RAST.CDS.960

60. stearoyl-lipoteichoic acid synthesis (n=24), linked, unsubstituted (TECA1S180), EC 2.7.8.12
   24 CDPglycerol + Diglucosyl-1,2 distearoylglycerol <-> 24 CMP + 24 H+ + Stearoyllipoteichoic acid (n=24), linked, unsubstituted  (cytosol)
   Genes: ERR2221338.contigs.RAST.CDS.685

61. Stearoyl-lipoteichoic acsd synthesis n=24 linked glucose substituted (TECA2S180)
   Stearoyllipoteichoic acid (n=24), linked, unsubstituted + 24 UDPglucose <-> 24 H+ + Stearoyllipoteichoic acid (n=24), linked, glucose substituted + 24 UDP  (cytosol)
   Genes: ERR2221338.contigs.RAST.CDS.2000 or ERR2221338.contigs.RAST.CDS.1556 or ERR2221338.contigs.RAST.CDS.1722

62. Stearoyl-lipoteichoic acid synthesis n=24 unlinked D-alanine substituted (TECA3S180)
   24 D-alanine + 24 ATP + Stearoyllipoteichoic acid (n=24), linked, unsubstituted -> 24 AMP + 24 H2O + 24 Diphosphate + Stearoyllipoteichoic acid (n=24), linked, D-alanine substituted  (cytosol)
   Genes: ERR2221338.contigs.RAST.CDS.500

63. stearoyl-lipoteichoic acid synthesis (n=24), linked, N-acetylglucosamine substituted (TECA5S180), EC 2.7.8.-
   Stearoyllipoteichoic acid (n=24), linked, unsubstituted + 24 UDP-N-acetyl-alpha-D-glucosamine(2-) <-> 24 H+ + Stearoyllipoteichoic acid (n=24), linked, N-acetyl-D-glucosamine + 24 UDP  (cytosol)
   Genes: ERR2221338.contigs.RAST.CDS.2132

64. Tetradecanoyl-CoA(myristoyl)-glycerol-3-phosphate O-acyltransferase (TDG3PACT)
   Glycerol 3-phosphate + Tetradecanoyl-CoA (n-C14:0CoA) <-> 1-tetradecanoyl-sn-glycerol 3-phosphate + CoA  (cytosol)
   Genes: ERR2221338.contigs.RAST.CDS.1072 and ERR2221338.contigs.RAST.CDS.1373

65. anteisopentadecanoyl-lipoteichoic acid synthesis (n=24), linked, unsubstituted (TECA1SAI15), EC 2.7.8.12
   24 CDPglycerol + Diglucosyl-1,2 dianteisopentadecanoylglycerol <-> Anteisopentadecanoyllipoteichoic acid (n=24), linked, unsubstituted + 24 CMP + 24 H+  (cytosol)
   Genes: ERR2221338.contigs.RAST.CDS.685

66. Anteisopentadecanoyl-lipoteichoic acid synthesis n=24 linked glucose substituted (TECA2SAI15)
   Anteisopentadecanoyllipoteichoic acid (n=24), linked, unsubstituted + 24 UDPglucose <-> Anteisopentadecanoyllipoteichoic acid (n=24), linked, glucose substituted + 24 H+ + 24 UDP  (cytosol)
   Genes: ERR2221338.contigs.RAST.CDS.1556 or ERR2221338.contigs.RAST.CDS.2000 or ERR2221338.contigs.RAST.CDS.1722

67. Anteisopentadecanoyl-lipoteichoic acid synthesis n=24 unlinked D-alanine substituted (TECA3SAI15)
   Anteisopentadecanoyllipoteichoic acid (n=24), linked, unsubstituted + 24 D-alanine + 24 ATP -> Anteisopentadecanoyllipoteichoic acid (n=24), linked, D-alanine substituted + 24 AMP + 24 H2O + 24 Diphosphate  (cytosol)
   Genes: ERR2221338.contigs.RAST.CDS.500

68. anteisopentadecanoyl-lipoteichoic acid synthesis (n=24), linked, N-acetylglucosamine substituted (TECA5SAI15), EC 2.7.8.-
   Anteisopentadecanoyllipoteichoic acid (n=24), linked, unsubstituted + 24 UDP-N-acetyl-alpha-D-glucosamine(2-) <-> Anteisopentadecanoyllipoteichoic acid (n=24), linked, N-acetyl-D-glucosamine + 24 H+ + 24 UDP  (cytosol)
   Genes: ERR2221338.contigs.RAST.CDS.2132

69. anteisoheptadecanoyl-lipoteichoic acid synthesis (n=24), linked, unsubstituted (TECA1SAI17), EC 2.7.8.12
   24 CDPglycerol + Diglucosyl-1,2 dianteisoheptadecanoylglycerol <-> Anteisoheptadecanoyllipoteichoic acid (n=24), linked, unsubstituted + 24 CMP + 24 H+  (cytosol)
   Genes: ERR2221338.contigs.RAST.CDS.685

70. Anteisoheptadecanoyl-lipoteichoic acid synthesis n=24 linked glucose substituted (TECA2SAI17)
   Anteisoheptadecanoyllipoteichoic acid (n=24), linked, unsubstituted + 24 UDPglucose <-> Anteisoheptadecanoyllipoteichoic acid (n=24), linked, glucose substituted + 24 H+ + 24 UDP  (cytosol)
   Genes: ERR2221338.contigs.RAST.CDS.2000 or ERR2221338.contigs.RAST.CDS.1556 or ERR2221338.contigs.RAST.CDS.1722

71. Anteisoheptadecanoyl-lipoteichoic acid synthesis n=24 unlinked D-alanine substituted (TECA3SAI17)
   Anteisoheptadecanoyllipoteichoic acid (n=24), linked, unsubstituted + 24 D-alanine + 24 ATP -> Anteisoheptadecanoyllipoteichoic acid (n=24), linked, D-alanine substituted + 24 AMP + 24 H2O + 24 Diphosphate  (cytosol)
   Genes: ERR2221338.contigs.RAST.CDS.500

72. anteisoheptadecanoyl-lipoteichoic acid synthesis (n=24), linked, N-acetylglucosamine substituted (TECA5SAI17), EC 2.7.8.-
   Anteisoheptadecanoyllipoteichoic acid (n=24), linked, unsubstituted + 24 UDP-N-acetyl-alpha-D-glucosamine(2-) <-> Anteisoheptadecanoyllipoteichoic acid (n=24), linked, N-acetyl-D-glucosamine + 24 H+ + 24 UDP  (cytosol)
   Genes: ERR2221338.contigs.RAST.CDS.2132

73. UDP-N-acetylenolpyruvoylglucosamine reductase (UAPGR), EC 1.1.1.158
   H+ + NADPH + UDP-N-acetyl-3-O-(1-carboxyvinyl)-D-glucosamine -> NADP+ + UDP-N-acetylmuramate  (cytosol)
   Genes: ERR2221338.contigs.RAST.CDS.2141

74. UDP-N-acetylmuramoyl-L-alanine synthetase (UAMAS), EC 6.3.2.8
   L-alanine + ATP + UDP-N-acetylmuramate -> ADP + H+ + phosphate + UDP-N-acetylmuramoyl-L-alanine  (cytosol)
   Genes: ERR2221338.contigs.RAST.CDS.1504

75. UDP-N-acetylmuramoyl-L-alanyl-D-glutamate synthetase (UAMAGS), EC 6.3.2.9
   ATP + D-Glutamate + UDP-N-acetylmuramoyl-L-alanine -> ADP + H+ + phosphate + UDP-N-acetylmuramoyl-L-alanyl-D-glutamate  (cytosol)
   Genes: ERR2221338.contigs.RAST.CDS.1118

76. UDP-N-acetylmuramoyl-L-alanyl-D-glutamyl-meso-2,6-diaminopimelate synthetase (UAAGDS), EC 6.3.2.13
   meso-2,6-Diaminoheptanedioate + ATP + UDP-N-acetylmuramoyl-L-alanyl-D-glutamate -> ADP + H+ + phosphate + UDP-N-acetylmuramoyl-L-alanyl-D-gamma-glutamyl-meso-2,6-diaminopimelate  (cytosol)

77. UDP-N-acetylmuramoyl-L-alanyl-D-glutamyl-meso-2,6-diaminopimeloyl-D-alanyl-D-alanine synthetase (UGMDDS), EC 6.3.2.15
   D-Alanyl-D-alanine + ATP + UDP-N-acetylmuramoyl-L-alanyl-D-gamma-glutamyl-meso-2,6-diaminopimelate -> ADP + H+ + phosphate + UDP-N-acetylmuramoyl-L-alanyl-D-glutamyl-meso-2,6-diaminopimeloyl-D-alanyl-D-alanine  (cytosol)

78. Undecaprenyl diphosphate synthase (UDCPDPS), EC 2.5.1.31
   Farnesyl diphosphate + 8 Isopentenyl diphosphate -> 8 Diphosphate + Undecaprenyl diphosphate  (cytosol)
   Genes: ERR2221338.contigs.RAST.CDS.1041

Genes: ERR2221338.contigs.RAST.CDS.2132, ERR2221338.contigs.RAST.CDS.499, ERR2221338.contigs.RAST.CDS.498, ERR2221338.contigs.RAST.CDS.500, ERR2221338.contigs.RAST.CDS.497, ERR2221338.contigs.RAST.CDS.1921, ERR2221338.contigs.RAST.CDS.685, ERR2221338.contigs.RAST.CDS.298, ERR2221338.contigs.RAST.CDS.992, ERR2221338.contigs.RAST.CDS.1072, ERR2221338.contigs.RAST.CDS.1373, ERR2221338.contigs.RAST.CDS.960, ERR2221338.contigs.RAST.CDS.1119, ERR2221338.contigs.RAST.CDS.1498, ERR2221338.contigs.RAST.CDS.2240, ERR2221338.contigs.RAST.CDS.320, ERR2221338.contigs.RAST.CDS.1721, ERR2221338.contigs.RAST.CDS.2000, ERR2221338.contigs.RAST.CDS.1556, ERR2221338.contigs.RAST.CDS.1722, ERR2221338.contigs.RAST.CDS.1284, ERR2221338.contigs.RAST.CDS.547, ERR2221338.contigs.RAST.CDS.1923, ERR2221338.contigs.RAST.CDS.546, ERR2221338.contigs.RAST.CDS.1922, ERR2221338.contigs.RAST.CDS.2211, ERR2221338.contigs.RAST.CDS.1118, ERR2221338.contigs.RAST.CDS.1504, ERR2221338.contigs.RAST.CDS.2141, ERR2221338.contigs.RAST.CDS.1882, ERR2221338.contigs.RAST.CDS.1041